gapfilled_cpd00104_c0 (C-CoMP-STC/GEM-mit1002): Transport
Organism: an organism or community that the file does not name
74 reactions and 88 genes.
The model file names no subsystems; reactions are grouped by the subsystem or pathway that their identifiers have in BiGG, VMH, KEGG or MetaCyc, so a group may be only a fragment of its pathway.

reaction | equation | compartment | EC | gene rule | PMID
Transport of dicarboxylates, extracellular | H+ [extracellular] + Fumarate [extracellular] <-> H+ [cytosol] + Fumarate [cytosol] | several | 2.A.56.-.- | 2342 | -
hydrogenase (ubiquinone-8: 2 protons) (periplasm) | 2 H+ [cytosol] + H2 [cytosol] + Ubiquinone-8 [cytosol] -> 2 H+ [extracellular] + Ubiquinol-8 [cytosol] | several | 1.18.99.1 | 3728 or 3503 | -
Transport of succinate, extracellular | Succinate [extracellular] + H+ [extracellular] <-> Succinate [cytosol] + H+ [cytosol] | several | 2.A.56.-.- | 2342 | -
Lead (Pb+2) ABC transporter | H2O [cytosol] + ATP [cytosol] + Pb [cytosol] -> ADP [cytosol] + Phosphate [cytosol] + H+ [cytosol] + Pb [extracellular] | several | - | 275 or 318 | -
phosphate ABC transporter permease protein | PPi [cytosol] + H+ [cytosol] -> PPi [extracellular] + H+ [extracellular] | several | - | 856 | -
Na+/Proline-L symporter | L-Proline [extracellular] + Na+ [extracellular] <-> L-Proline [cytosol] + Na+ [cytosol] | several | - | 1236 or 1805 | -
Cadmium-translocating P-type ATPase | H2O [cytosol] + ATP [cytosol] + Cd2+ [cytosol] -> ADP [cytosol] + Phosphate [cytosol] + H+ [cytosol] + Cd2+ [extracellular] | several | 3.6.3.3, 3.6.3.46, 3.A.3.-.- | 275 or 318 | -
cadminum transport out via antiport | H+ [extracellular] + K+ [extracellular] + Cd2+ [cytosol] <-> H+ [cytosol] + K+ [cytosol] + Cd2+ [extracellular] | several | - | 1975 or 290 or 3714 or 1974 | -
Cob(1)alamin transport via ABC system (periplasm) | H2O [cytosol] + ATP [cytosol] + Cbl [extracellular] -> ADP [cytosol] + Phosphate [cytosol] + H+ [cytosol] + Cbl [cytosol] | several | 3.6.3.33 | 3039 or 1341 | -
INSt2r | H+ [extracellular] + Inosine [extracellular] <-> H+ [cytosol] + Inosine [cytosol] | several | - | 1195 | -
Na+/glutamate symport | L-Glutamate [extracellular] + Na+ [extracellular] <-> L-Glutamate [cytosol] + Na+ [cytosol] | several | - | 1479 | -
GLUt2 | L-Glutamate [extracellular] + H+ [extracellular] <-> L-Glutamate [cytosol] + H+ [cytosol] | several | - | 1479 or 1634 | -
Transport of cytidine, extracellular | H+ [extracellular] + Cytidine [extracellular] <-> H+ [cytosol] + Cytidine [cytosol] | several | - | 1195 | -
calcium transport in/out via proton antiporter | Ca2+ [cytosol] + H+ [extracellular] <-> Ca2+ [extracellular] + H+ [cytosol] | several | 2.A.19.-.- | 1329 or 813 | -
NAD(P) transhydrogenase (periplasm) | NADH [cytosol] + NADP [cytosol] + 2 H+ [extracellular] <-> NAD [cytosol] + NADPH [cytosol] + 2 H+ [cytosol] | several | 1.6.1.1 | 3260 or 3788 or 3786 or 3787 | -
Transport of thymidine, extracellular | H+ [extracellular] + Thymidine [extracellular] <-> H+ [cytosol] + Thymidine [cytosol] | several | - | 1195 | -
transport of (r)-3-hydroxybutanoate [extraorganism-cytosol](passive) | (R)-3-Hydroxybutanoate [extracellular] <-> (R)-3-Hydroxybutanoate [cytosol] | several | - | 1398 | -
Ammonia transport via diffusion | NH3 [extracellular] <-> NH3 [cytosol] | several | - | 400 or 1749 | -
nickel transport via ABC system | H2O [cytosol] + ATP [cytosol] + Ni2+ [extracellular] -> ADP [cytosol] + Phosphate [cytosol] + H+ [cytosol] + Ni2+ [cytosol] | several | 3.6.3.24, 7.2.2.i | 2834 or 2836 | -
potassium irreversible transport via proton symporter | H+ [extracellular] + K+ [extracellular] <-> H+ [cytosol] + K+ [cytosol] | several | 2.A.37.-.- | 16 or 15 | -
phosphate-transporting ATPase | H2O [cytosol] + ATP [cytosol] + Phosphate [extracellular] -> ADP [cytosol] + 2 Phosphate [cytosol] + H+ [cytosol] | several | 3.6.3.27, 3.A.1.7.-, 7.3.2.1 | 732 or 852 or 854 or 1729 or 853 | -
cytochrome oxidase bo3 (ubiquinol-8: 2.5 protons) | 0.5 O2 [cytosol] + 2.5 H+ [cytosol] + Ubiquinol-8 [cytosol] -> H2O [cytosol] + 2.5 H+ [extracellular] + Ubiquinone-8 [cytosol] | several | - | 1865 or 3805 or 3808 or (794 and 795) or 3806 or 3807 or ((3727 or 3504) and (3728 or 3503)) | -
Transport of deoxyadenosine, extracellular | H+ [extracellular] + Deoxyadenosine [extracellular] <-> H+ [cytosol] + Deoxyadenosine [cytosol] | several | - | 1195 | -
Uridine permease | H+ [extracellular] + Uridine [extracellular] <-> H+ [cytosol] + Uridine [cytosol] | several | - | 1195 | -
Hexadecanoate transport via proton symport | H+ [extracellular] + Palmitate [extracellular] <-> H+ [cytosol] + Palmitate [cytosol] | several | - | 3769 | -
Transport of deoxycytidine, extracellular | H+ [extracellular] + Deoxycytidine [extracellular] <-> H+ [cytosol] + Deoxycytidine [cytosol] | several | - | 3387 | -
L-carnitine outward transport (H+ antiport) | H+ [extracellular] + Carnitine [extracellular] <-> H+ [cytosol] + Carnitine [cytosol] | several | - | 73 | -
D-xylose transport in via proton symport | H+ [extracellular] + Xylose [extracellular] <-> H+ [cytosol] + Xylose [cytosol] | several | - | 3723 | -
Aspartate-H+ symport | L-Aspartate [extracellular] + H+ [extracellular] <-> L-Aspartate [cytosol] + H+ [cytosol] | several | - | 1479 or 1634 | -
L-alanine transport in via proton symport | L-Alanine [extracellular] + H+ [extracellular] <-> L-Alanine [cytosol] + H+ [cytosol] | several | - | 1441 | -
Alanine-Sodium symporter | L-Alanine [extracellular] + Na+ [extracellular] <-> L-Alanine [cytosol] + Na+ [cytosol] | several | - | 1441 | -
Xanthine ion-coupled transport | H+ [extracellular] + XAN [extracellular] <-> H+ [cytosol] + XAN [cytosol] | several | 2.A.40.-.- | 1524 | -
allantoin transport in via proton symport | H+ [extracellular] + Allantoin [extracellular] <-> H+ [cytosol] + Allantoin [cytosol] | several | - | 3348 | -
Heme transport via ABC system | H2O [cytosol] + ATP [cytosol] + Heme [extracellular] -> ADP [cytosol] + Phosphate [cytosol] + Heme [cytosol] + H+ [cytosol] | several | - | 939 or 937 or 938 or 936 | -
D-alanine transport via proton symport | H+ [extracellular] + D-Alanine [extracellular] <-> H+ [cytosol] + D-Alanine [cytosol] | several | 2.A.3.1.- | 1441 | -
D-galactose transport in via proton symport | H+ [extracellular] + Galactose [extracellular] <-> H+ [cytosol] + Galactose [cytosol] | several | - | 3049 | -
cytosine transport in via proton symport | H+ [extracellular] + Cytosine [extracellular] <-> H+ [cytosol] + Cytosine [cytosol] | several | - | 3348 | -
glycine transport in via sodium symport (periplasm) | Glycine [extracellular] + Na+ [extracellular] <-> Glycine [cytosol] + Na+ [cytosol] | several | - | 2309 | -
Thiamine transporter | H+ [extracellular] + Thiamin [extracellular] <-> H+ [cytosol] + Thiamin [cytosol] | several | - | 3348 | -
acetoacetate transport via proton symport | H+ [extracellular] + Acetoacetate [extracellular] <-> H+ [cytosol] + Acetoacetate [cytosol] | several | - | 2470 | -
Butyrate transport via proton symport, reversible | H+ [extracellular] + Butyrate [extracellular] <-> H+ [cytosol] + Butyrate [cytosol] | several | - | 2470 | -
L-lactate reversible transport via proton symport | H+ [extracellular] + L-Lactate [extracellular] <-> H+ [cytosol] + L-Lactate [cytosol] | several | - | 2583 | -
Inorganic phosphate transporter | Phosphate [cytosol] + H+ [cytosol] -> Phosphate [extracellular] + H+ [extracellular] | several | 2.A.20.-.- | 856 | -
ZN2t4 | Zn2+ [cytosol] + H+ [extracellular] + K+ [extracellular] <-> Zn2+ [extracellular] + H+ [cytosol] + K+ [cytosol] | several | - | 1975 or 290 or 3714 or 1974 | -
sulfate-transporting ATPase | H2O [cytosol] + ATP [cytosol] + Sulfate [extracellular] -> ADP [cytosol] + Phosphate [cytosol] + Sulfate [cytosol] + H+ [cytosol] | several | 3.6.3.25 | 1842 | -
sulfate transport in via proton symport | Sulfate [extracellular] + H+ [extracellular] <-> Sulfate [cytosol] + H+ [cytosol] | several | 2.A.53.-.- | 678 | -
Proton sodium antiport | H+ [cytosol] + Na+ [extracellular] <-> H+ [extracellular] + Na+ [cytosol] | several | - | 3048 or 2494 or ((72 or 3718 or 1947) and 522) or 522 or 504 or 1329 or 813 or 379 | -
Nitrate reductase (Menaquinol-8) (periplasm) | 2 H+ [cytosol] + Nitrate [cytosol] + Menaquinol 8 [cytosol] <-> H2O [cytosol] + 2 H+ [extracellular] + Nitrite [cytosol] + Menaquinone 8 [cytosol] | several | - | 681 or 679 | -
Nitrate reductase cytochrome-c type (2 protons translocated) | 3 H+ [extracellular] + Nitrate [cytosol] + Cytochrome-C-red [cytosol] <-> H2O [cytosol] + Nitrite [cytosol] + Cytochrome-C-ox [cytosol] | several | - | 680 or 681 or 679 | -
Glycine betaine transport via proton symport, reversible | H+ [extracellular] + BET [extracellular] <-> H+ [cytosol] + BET [cytosol] | several | 2.A.1.6.- | 73 | -
Tetradecanoate transport via proton symport | H+ [extracellular] + Myristic acid [extracellular] <-> H+ [cytosol] + Myristic acid [cytosol] | several | - | 3769 | -
manganese transport in via proton symport | Mn2+ [extracellular] + H+ [extracellular] -> Mn2+ [cytosol] + H+ [cytosol] | several | 2.A.55.-.- | 3070 | -
Guanosine ion-coupled transport | H+ [extracellular] + Guanosine [extracellular] <-> H+ [cytosol] + Guanosine [cytosol] | several | - | 1195 | -
Nitrate reductase (Ubiquinol-8) (periplasm) | 2 H+ [cytosol] + Nitrate [cytosol] + Ubiquinol-8 [cytosol] -> H2O [cytosol] + 2 H+ [extracellular] + Nitrite [cytosol] + Ubiquinone-8 [cytosol] | several | 1.7.99.4 | 681 | -
Mercury (Hg+2) ABC transporter (periplasm) | H2O [cytosol] + ATP [cytosol] + Hg2+ [cytosol] -> ADP [cytosol] + Phosphate [cytosol] + H+ [cytosol] + Hg2+ [extracellular] | several | - | 275 or 318 | -
D-glucose transport via PEP:Pyr PTS | D-Glucose [extracellular] + Phosphoenolpyruvate [cytosol] <-> Pyruvate [cytosol] + D-glucose-6-phosphate [cytosol] | several | - | 803 | -
phosphate transport in/out via three Na+ symporter | Phosphate [extracellular] + 3 Na+ [extracellular] <-> Phosphate [cytosol] + 3 Na+ [cytosol] | several | 2.A.58.-.- | 3406 or 3165 | -
cytochrome oxidase bd (menaquinol-8: 2 protons) (periplasm) | 0.5 O2 [cytosol] + 2 H+ [cytosol] + Menaquinol 8 [cytosol] -> H2O [cytosol] + 2 H+ [extracellular] + Menaquinone 8 [cytosol] | several | - | 3728 or 3503 or 795 or 3808 or 3806 or 794 or 3727 or 3504 or 1865 or 3805 or 3807 | -
cytochrome-c oxidase (H+/e- = 2) | 0.5 O2 [cytosol] + 6 H+ [cytosol] + 2 Cytochrome c2+ [cytosol] -> H2O [cytosol] + 4 H+ [extracellular] + 2 Cytochrome c3+ [cytosol] | several | 1.9.3.1 | (4028 or 3913) and (4027 or 3914) and (3911 or 4028) | -
Vitamin ABC transport | H2O [cytosol] + ATP [cytosol] + Vitamin B12 [extracellular] -> ADP [cytosol] + Phosphate [cytosol] + H+ [cytosol] + Vitamin B12 [cytosol] | several | - | 3039 or 1341 | -
choline transport via proton symport (periplasm) | H+ [extracellular] + Choline [extracellular] <-> H+ [cytosol] + Choline [cytosol] | several | - | 73 or 3219 | -
Uracil permease | H+ [extracellular] + Uracil [extracellular] <-> H+ [cytosol] + Uracil [cytosol] | several | 2.A.40.-.- | 3348 | -
Octadecanoate transport via proton symport | H+ [extracellular] + ocdca [extracellular] <-> H+ [cytosol] + ocdca [cytosol] | several | - | 3769 | -
Potassium uptake | K+ [extracellular] <-> K+ [cytosol] | several | 1.A.1.-.- | 1534 or 3234 or 2407 or 1692 or 3632 | -
adenine transport in via proton symport | H+ [extracellular] + Adenine [extracellular] <-> H+ [cytosol] + Adenine [cytosol] | several | - | 1195 | -
Adenosylcobalamin transport via ABC system (periplasm) | H2O [cytosol] + ATP [cytosol] + Calomide [extracellular] -> ADP [cytosol] + Phosphate [cytosol] + H+ [cytosol] + Calomide [cytosol] | several | 3.6.3.33 | 1341 or 3039 | -
H2Ot5 | H2O [cytosol] -> H2O [extracellular] | several | - | - | -
Mg2+-importing ATPase | H2O [cytosol] + ATP [cytosol] + Mg [extracellular] -> ADP [cytosol] + Phosphate [cytosol] + H+ [cytosol] + Mg [cytosol] | several | 3.6.3.2, 7.2.2.m | - | -
ATP phosphohydrolase (ferric-ion-transporting) | H2O [cytosol] + ATP [cytosol] + fe3 [extracellular] -> ADP [cytosol] + Phosphate [cytosol] + H+ [cytosol] + fe3 [cytosol] | several | 3.6.3.30, 7.2.2.e | - | -
O2 transport via diffusion | O2 [extracellular] <-> O2 [cytosol] | several | - | - | -
Methanol diffusion | Methanol [extracellular] <-> Methanol [cytosol] | several | - | - | -
CO2 transporter via diffusion | CO2 [extracellular] <-> CO2 [cytosol] | several | - | - | -
Copper transport via ABC system | H2O [cytosol] + ATP [cytosol] + Cu2+ [extracellular] -> ADP [cytosol] + Phosphate [cytosol] + Cu2+ [cytosol] + H+ [cytosol] | several | - | 2054 or 275 or 318 | -
Copper-transporting ATPase | H2O [cytosol] + ATP [cytosol] + Cu2+ [cytosol] -> ADP [cytosol] + Phosphate [cytosol] + Cu2+ [extracellular] + H+ [cytosol] | several | 3.6.3.-, 3.6.3.4, 3.A.3.-.- | 2054 or 275 or 318 | -

Genes: 2342, 3728, 3503, 275, 318, 856, 1236, 1805, 3039, 1341, 1195, 1479, 1329, 813, 2054, 3260, 3788, 3786, 3787, 1398, 400, 1749, 2834, 2836, 16, 15, 732, 852, 854, 1729, 853, 1865, 3805, 3808, 794, 795, 3806, 3807, 3727, 3504, 3769, 3387, 73, 3723, 1634, 1441, 1524, 3348, 939, 937, 938, 936, 3049, 2309, 2470, 2583, 1975, 290, 3714, 1974, 1842, 3048, 2494, 72, 3718, 1947, 522, 504, 379, 681, 679, 3070, 803, 3406, 3165, 678, 4028, 3913, 4027, 3914, 3911, 3219, 1534, 3234, 2407, 1692, 3632, 680